Macromolecule biosynthesis in Shigella dysenteriae M131649
Subsystem of Shigella_dysenteriae_M131649_SEED_model (yw595/SEED), a genome-scale metabolic model of Shigella dysenteriae M131649. It holds 3 reactions and 105 genes.

1. Protein biosynthesis (rxn13782)
   => Protein biosynthesis  (cytosol)
   Genes: (peg.5095 and peg.5216 and peg.5218 and peg.2468 and peg.3870 and peg.4600 and peg.3587 and peg.5214 and peg.5708 and peg.3588 and peg.3006 and peg.6111 and peg.3901 and peg.4694 and peg.3905 and peg.312 and peg.3593 and peg.4875 and peg.4278 and peg.5805 and peg.3904 and peg.3884 and peg.1656 and peg.5220 and peg.125 and peg.1115 and peg.5117 and peg.5729 and peg.1114 and peg.3306 and peg.5736 and peg.5752 and peg.3903 and peg.350 and peg.1643 and peg.5971 and peg.2469 and peg.3586 and peg.1664 and peg.3869 and peg.3840 and peg.5709 and peg.5710 and peg.1727 and peg.6000 and peg.4727 and peg.3591 and peg.3594 and peg.5215 and peg.5219 and peg.5143 and peg.2587 and peg.4782 and peg.2601 and peg.3307 and peg.12 and peg.3592 and peg.3585 and peg.5859 and peg.3841 and peg.3871 and peg.3304 and peg.793 and peg.5706 and peg.6249 and peg.5597 and peg.791 and peg.2462 and peg.5111 and peg.6248 and peg.2386) or (peg.3355 and peg.5216 and peg.5218 and peg.2468 and peg.3870 and peg.4600 and peg.3587 and peg.5214 and peg.5708 and peg.3588 and peg.3006 and peg.6111 and peg.3901 and peg.4694 and peg.3905 and peg.312 and peg.3593 and peg.4875 and peg.4278 and peg.5805 and peg.3904 and peg.3884 and peg.1656 and peg.5220 and peg.125 and peg.1115 and peg.5117 and peg.5729 and peg.1114 and peg.3306 and peg.5736 and peg.5752 and peg.3903 and peg.350 and peg.1643 and peg.5971 and peg.2469 and peg.3586 and peg.1664 and peg.3869 and peg.3840 and peg.5709 and peg.5710 and peg.1727 and peg.6000 and peg.4727 and peg.3591 and peg.3594 and peg.5215 and peg.5219 and peg.5143 and peg.2587 and peg.4782 and peg.2601 and peg.3307 and peg.12 and peg.3592 and peg.3585 and peg.5859 and peg.3841 and peg.3871 and peg.3304 and peg.793 and peg.5706 and peg.6249 and peg.5597 and peg.791 and peg.2462 and peg.5111 and peg.6248 and peg.2386) or (peg.5095 and peg.5216 and peg.5218 and peg.5213 and peg.5109 and peg.3870 and peg.4600 and peg.3587 and peg.5214 and peg.5708 and peg.3588 and peg.3006 and peg.6111 and peg.3901 and peg.4694 and peg.3905 and peg.312 and peg.3593 and peg.4875 and peg.4278 and peg.5805 and peg.3904 and peg.3884 and peg.1656 and peg.5220 and peg.125 and peg.1115 and peg.5117 and peg.5729 and peg.1114 and peg.3306 and peg.5736 and peg.5752 and peg.3903 and peg.350 and peg.1643 and peg.5971 and peg.2469 and peg.3586 and peg.1664 and peg.3869 and peg.3840 and peg.5709 and peg.5710 and peg.1727 and peg.6000 and peg.4727 and peg.3591 and peg.3594 and peg.5215 and peg.5219 and peg.5143 and peg.2587 and peg.4782 and peg.2601 and peg.3307 and peg.12 and peg.3592 and peg.3585 and peg.5859 and peg.3841 and peg.3871 and peg.3304 and peg.793 and peg.5706 and peg.6249 and peg.5597 and peg.791 and peg.2462 and peg.5111 and peg.6248 and peg.2386) or (peg.3355 and peg.5216 and peg.5218 and peg.5213 and peg.5109 and peg.3870 and peg.4600 and peg.3587 and peg.5214 and peg.5708 and peg.3588 and peg.3006 and peg.6111 and peg.3901 and peg.4694 and peg.3905 and peg.312 and peg.3593 and peg.4875 and peg.4278 and peg.5805 and peg.3904 and peg.3884 and peg.1656 and peg.5220 and peg.125 and peg.1115 and peg.5117 and peg.5729 and peg.1114 and peg.3306 and peg.5736 and peg.5752 and peg.3903 and peg.350 and peg.1643 and peg.5971 and peg.2469 and peg.3586 and peg.1664 and peg.3869 and peg.3840 and peg.5709 and peg.5710 and peg.1727 and peg.6000 and peg.4727 and peg.3591 and peg.3594 and peg.5215 and peg.5219 and peg.5143 and peg.2587 and peg.4782 and peg.2601 and peg.3307 and peg.12 and peg.3592 and peg.3585 and peg.5859 and peg.3841 and peg.3871 and peg.3304 and peg.793 and peg.5706 and peg.6249 and peg.5597 and peg.791 and peg.2462 and peg.5111 and peg.6248 and peg.2386) or (peg.5095 and peg.5216 and peg.5218 and peg.2468 and peg.3870 and peg.4600 and peg.3587 and peg.5214 and peg.5708 and peg.5707 and peg.3006 and peg.6111 and peg.3901 and peg.4694 and peg.3905 and peg.312 and peg.3593 and peg.4875 and peg.4278 and peg.5805 and peg.3904 and peg.3884 and peg.1656 and peg.5220 and peg.125 and peg.1115 and peg.5117 and peg.5729 and peg.1114 and peg.3306 and peg.5736 and peg.5752 and peg.3903 and peg.350 and peg.1643 and peg.5971 and peg.2469 and peg.3586 and peg.1664 and peg.3869 and peg.3840 and peg.5709 and peg.5710 and peg.1727 and peg.6000 and peg.4727 and peg.3591 and peg.3594 and peg.5215 and peg.5219 and peg.5143 and peg.2587 and peg.4782 and peg.2601 and peg.3307 and peg.12 and peg.3592 and peg.3585 and peg.5859 and peg.3841 and peg.3871 and peg.3304 and peg.793 and peg.5706 and peg.6249 and peg.5597 and peg.791 and peg.2462 and peg.5111 and peg.6248 and peg.2386) or (peg.3355 and peg.5216 and peg.5218 and peg.2468 and peg.3870 and peg.4600 and peg.3587 and peg.5214 and peg.5708 and peg.5707 and peg.3006 and peg.6111 and peg.3901 and peg.4694 and peg.3905 and peg.312 and peg.3593 and peg.4875 and peg.4278 and peg.5805 and peg.3904 and peg.3884 and peg.1656 and peg.5220 and peg.125 and peg.1115 and peg.5117 and peg.5729 and peg.1114 and peg.3306 and peg.5736 and peg.5752 and peg.3903 and peg.350 and peg.1643 and peg.5971 and peg.2469 and peg.3586 and peg.1664 and peg.3869 and peg.3840 and peg.5709 and peg.5710 and peg.1727 and peg.6000 and peg.4727 and peg.3591 and peg.3594 and peg.5215 and peg.5219 and peg.5143 and peg.2587 and peg.4782 and peg.2601 and peg.3307 and peg.12 and peg.3592 and peg.3585 and peg.5859 and peg.3841 and peg.3871 and peg.3304 and peg.793 and peg.5706 and peg.6249 and peg.5597 and peg.791 and peg.2462 and peg.5111 and peg.6248 and peg.2386) or (peg.5095 and peg.5216 and peg.5218 and peg.5213 and peg.5109 and peg.3870 and peg.4600 and peg.3587 and peg.5214 and peg.5708 and peg.5707 and peg.3006 and peg.6111 and peg.3901 and peg.4694 and peg.3905 and peg.312 and peg.3593 and peg.4875 and peg.4278 and peg.5805 and peg.3904 and peg.3884 and peg.1656 and peg.5220 and peg.125 and peg.1115 and peg.5117 and peg.5729 and peg.1114 and peg.3306 and peg.5736 and peg.5752 and peg.3903 and peg.350 and peg.1643 and peg.5971 and peg.2469 and peg.3586 and peg.1664 and peg.3869 and peg.3840 and peg.5709 and peg.5710 and peg.1727 and peg.6000 and peg.4727 and peg.3591 and peg.3594 and peg.5215 and peg.5219 and peg.5143 and peg.2587 and peg.4782 and peg.2601 and peg.3307 and peg.12 and peg.3592 and peg.3585 and peg.5859 and peg.3841 and peg.3871 and peg.3304 and peg.793 and peg.5706 and peg.6249 and peg.5597 and peg.791 and peg.2462 and peg.5111 and peg.6248 and peg.2386) or (peg.3355 and peg.5216 and peg.5218 and peg.5213 and peg.5109 and peg.3870 and peg.4600 and peg.3587 and peg.5214 and peg.5708 and peg.5707 and peg.3006 and peg.6111 and peg.3901 and peg.4694 and peg.3905 and peg.312 and peg.3593 and peg.4875 and peg.4278 and peg.5805 and peg.3904 and peg.3884 and peg.1656 and peg.5220 and peg.125 and peg.1115 and peg.5117 and peg.5729 and peg.1114 and peg.3306 and peg.5736 and peg.5752 and peg.3903 and peg.350 and peg.1643 and peg.5971 and peg.2469 and peg.3586 and peg.1664 and peg.3869 and peg.3840 and peg.5709 and peg.5710 and peg.1727 and peg.6000 and peg.4727 and peg.3591 and peg.3594 and peg.5215 and peg.5219 and peg.5143 and peg.2587 and peg.4782 and peg.2601 and peg.3307 and peg.12 and peg.3592 and peg.3585 and peg.5859 and peg.3841 and peg.3871 and peg.3304 and peg.793 and peg.5706 and peg.6249 and peg.5597 and peg.791 and peg.2462 and peg.5111 and peg.6248 and peg.2386) or (peg.5095 and peg.5216 and peg.5218 and peg.2468 and peg.3870 and peg.4600 and peg.3587 and peg.5214 and peg.5708 and peg.3588 and peg.3006 and peg.6111 and peg.3901 and peg.4694 and peg.3905 and peg.312 and peg.3593 and peg.4875 and peg.4278 and peg.5805 and peg.3904 and peg.3884 and peg.1656 and peg.5220 and peg.125 and peg.1115 and peg.5117 and peg.5729 and peg.1114 and peg.3306 and peg.5736 and peg.5752 and peg.3903 and peg.350 and peg.1643 and peg.5971 and peg.2469 and peg.3586 and peg.1665 and peg.3869 and peg.3840 and peg.5709 and peg.5710 and peg.1727 and peg.6000 and peg.4727 and peg.3591 and peg.3594 and peg.5215 and peg.5219 and peg.5143 and peg.2587 and peg.4782 and peg.2601 and peg.3307 and peg.12 and peg.3592 and peg.3585 and peg.5859 and peg.3841 and peg.3871 and peg.3304 and peg.793 and peg.5706 and peg.6249 and peg.5597 and peg.791 and peg.2462 and peg.5111 and peg.6248 and peg.2386) or (peg.3355 and peg.5216 and peg.5218 and peg.2468 and peg.3870 and peg.4600 and peg.3587 and peg.5214 and peg.5708 and peg.3588 and peg.3006 and peg.6111 and peg.3901 and peg.4694 and peg.3905 and peg.312 and peg.3593 and peg.4875 and peg.4278 and peg.5805 and peg.3904 and peg.3884 and peg.1656 and peg.5220 and peg.125 and peg.1115 and peg.5117 and peg.5729 and peg.1114 and peg.3306 and peg.5736 and peg.5752 and peg.3903 and peg.350 and peg.1643 and peg.5971 and peg.2469 and peg.3586 and peg.1665 and peg.3869 and peg.3840 and peg.5709 and peg.5710 and peg.1727 and peg.6000 and peg.4727 and peg.3591 and peg.3594 and peg.5215 and peg.5219 and peg.5143 and peg.2587 and peg.4782 and peg.2601 and peg.3307 and peg.12 and peg.3592 and peg.3585 and peg.5859 and peg.3841 and peg.3871 and peg.3304 and peg.793 and peg.5706 and peg.6249 and peg.5597 and peg.791 and peg.2462 and peg.5111 and peg.6248 and peg.2386) or (peg.5095 and peg.5216 and peg.5218 and peg.5213 and peg.5109 and peg.3870 and peg.4600 and peg.3587 and peg.5214 and peg.5708 and peg.3588 and peg.3006 and peg.6111 and peg.3901 and peg.4694 and peg.3905 and peg.312 and peg.3593 and peg.4875 and peg.4278 and peg.5805 and peg.3904 and peg.3884 and peg.1656 and peg.5220 and peg.125 and peg.1115 and peg.5117 and peg.5729 and peg.1114 and peg.3306 and peg.5736 and peg.5752 and peg.3903 and peg.350 and peg.1643 and peg.5971 and peg.2469 and peg.3586 and peg.1665 and peg.3869 and peg.3840 and peg.5709 and peg.5710 and peg.1727 and peg.6000 and peg.4727 and peg.3591 and peg.3594 and peg.5215 and peg.5219 and peg.5143 and peg.2587 and peg.4782 and peg.2601 and peg.3307 and peg.12 and peg.3592 and peg.3585 and peg.5859 and peg.3841 and peg.3871 and peg.3304 and peg.793 and peg.5706 and peg.6249 and peg.5597 and peg.791 and peg.2462 and peg.5111 and peg.6248 and peg.2386) or (peg.3355 and peg.5216 and peg.5218 and peg.5213 and peg.5109 and peg.3870 and peg.4600 and peg.3587 and peg.5214 and peg.5708 and peg.3588 and peg.3006 and peg.6111 and peg.3901 and peg.4694 and peg.3905 and peg.312 and peg.3593 and peg.4875 and peg.4278 and peg.5805 and peg.3904 and peg.3884 and peg.1656 and peg.5220 and peg.125 and peg.1115 and peg.5117 and peg.5729 and peg.1114 and peg.3306 and peg.5736 and peg.5752 and peg.3903 and peg.350 and peg.1643 and peg.5971 and peg.2469 and peg.3586 and peg.1665 and peg.3869 and peg.3840 and peg.5709 and peg.5710 and peg.1727 and peg.6000 and peg.4727 and peg.3591 and peg.3594 and peg.5215 and peg.5219 and peg.5143 and peg.2587 and peg.4782 and peg.2601 and peg.3307 and peg.12 and peg.3592 and peg.3585 and peg.5859 and peg.3841 and peg.3871 and peg.3304 and peg.793 and peg.5706 and peg.6249 and peg.5597 and peg.791 and peg.2462 and peg.5111 and peg.6248 and peg.2386) or (peg.5095 and peg.5216 and peg.5218 and peg.2468 and peg.3870 and peg.4600 and peg.3587 and peg.5214 and peg.5708 and peg.5707 and peg.3006 and peg.6111 and peg.3901 and peg.4694 and peg.3905 and peg.312 and peg.3593 and peg.4875 and peg.4278 and peg.5805 and peg.3904 and peg.3884 and peg.1656 and peg.5220 and peg.125 and peg.1115 and peg.5117 and peg.5729 and peg.1114 and peg.3306 and peg.5736 and peg.5752 and peg.3903 and peg.350 and peg.1643 and peg.5971 and peg.2469 and peg.3586 and peg.1665 and peg.3869 and peg.3840 and peg.5709 and peg.5710 and peg.1727 and peg.6000 and peg.4727 and peg.3591 and peg.3594 and peg.5215 and peg.5219 and peg.5143 and peg.2587 and peg.4782 and peg.2601 and peg.3307 and peg.12 and peg.3592 and peg.3585 and peg.5859 and peg.3841 and peg.3871 and peg.3304 and peg.793 and peg.5706 and peg.6249 and peg.5597 and peg.791 and peg.2462 and peg.5111 and peg.6248 and peg.2386) or (peg.3355 and peg.5216 and peg.5218 and peg.2468 and peg.3870 and peg.4600 and peg.3587 and peg.5214 and peg.5708 and peg.5707 and peg.3006 and peg.6111 and peg.3901 and peg.4694 and peg.3905 and peg.312 and peg.3593 and peg.4875 and peg.4278 and peg.5805 and peg.3904 and peg.3884 and peg.1656 and peg.5220 and peg.125 and peg.1115 and peg.5117 and peg.5729 and peg.1114 and peg.3306 and peg.5736 and peg.5752 and peg.3903 and peg.350 and peg.1643 and peg.5971 and peg.2469 and peg.3586 and peg.1665 and peg.3869 and peg.3840 and peg.5709 and peg.5710 and peg.1727 and peg.6000 and peg.4727 and peg.3591 and peg.3594 and peg.5215 and peg.5219 and peg.5143 and peg.2587 and peg.4782 and peg.2601 and peg.3307 and peg.12 and peg.3592 and peg.3585 and peg.5859 and peg.3841 and peg.3871 and peg.3304 and peg.793 and peg.5706 and peg.6249 and peg.5597 and peg.791 and peg.2462 and peg.5111 and peg.6248 and peg.2386) or (peg.5095 and peg.5216 and peg.5218 and peg.5213 and peg.5109 and peg.3870 and peg.4600 and peg.3587 and peg.5214 and peg.5708 and peg.5707 and peg.3006 and peg.6111 and peg.3901 and peg.4694 and peg.3905 and peg.312 and peg.3593 and peg.4875 and peg.4278 and peg.5805 and peg.3904 and peg.3884 and peg.1656 and peg.5220 and peg.125 and peg.1115 and peg.5117 and peg.5729 and peg.1114 and peg.3306 and peg.5736 and peg.5752 and peg.3903 and peg.350 and peg.1643 and peg.5971 and peg.2469 and peg.3586 and peg.1665 and peg.3869 and peg.3840 and peg.5709 and peg.5710 and peg.1727 and peg.6000 and peg.4727 and peg.3591 and peg.3594 and peg.5215 and peg.5219 and peg.5143 and peg.2587 and peg.4782 and peg.2601 and peg.3307 and peg.12 and peg.3592 and peg.3585 and peg.5859 and peg.3841 and peg.3871 and peg.3304 and peg.793 and peg.5706 and peg.6249 and peg.5597 and peg.791 and peg.2462 and peg.5111 and peg.6248 and peg.2386) or (peg.3355 and peg.5216 and peg.5218 and peg.5213 and peg.5109 and peg.3870 and peg.4600 and peg.3587 and peg.5214 and peg.5708 and peg.5707 and peg.3006 and peg.6111 and peg.3901 and peg.4694 and peg.3905 and peg.312 and peg.3593 and peg.4875 and peg.4278 and peg.5805 and peg.3904 and peg.3884 and peg.1656 and peg.5220 and peg.125 and peg.1115 and peg.5117 and peg.5729 and peg.1114 and peg.3306 and peg.5736 and peg.5752 and peg.3903 and peg.350 and peg.1643 and peg.5971 and peg.2469 and peg.3586 and peg.1665 and peg.3869 and peg.3840 and peg.5709 and peg.5710 and peg.1727 and peg.6000 and peg.4727 and peg.3591 and peg.3594 and peg.5215 and peg.5219 and peg.5143 and peg.2587 and peg.4782 and peg.2601 and peg.3307 and peg.12 and peg.3592 and peg.3585 and peg.5859 and peg.3841 and peg.3871 and peg.3304 and peg.793 and peg.5706 and peg.6249 and peg.5597 and peg.791 and peg.2462 and peg.5111 and peg.6248 and peg.2386)

2. DNA replication (rxn13783)
   => DNA replication  (cytosol)
   Genes: (peg.2563 and peg.1648 and peg.2560 and peg.2561 and peg.4822 and peg.4873 and peg.4764 and peg.2438 and peg.3328 and peg.3919 and peg.1186 and peg.4189 and peg.2685 and peg.4279 and peg.4378 and peg.3336) or (peg.2563 and peg.1648 and peg.2560 and peg.2561 and peg.4822 and peg.4873 and peg.4764 and peg.2438 and peg.3328 and peg.3919 and peg.1186 and peg.3634 and peg.2685 and peg.4279 and peg.4378 and peg.3336) or (peg.2563 and peg.1648 and peg.2560 and peg.2561 and peg.4822 and peg.4873 and peg.4764 and peg.2438 and peg.3328 and peg.3919 and peg.1186 and peg.4189 and peg.2685 and peg.4279 and peg.624 and peg.3336) or (peg.2563 and peg.1648 and peg.2560 and peg.2561 and peg.4822 and peg.4873 and peg.4764 and peg.2438 and peg.3328 and peg.3919 and peg.1186 and peg.3634 and peg.2685 and peg.4279 and peg.624 and peg.3336)

3. RNA transcription (rxn13784)
   => RNA transcription  (cytosol)
   Genes: peg.4280 and peg.3302 and peg.3303 and peg.177 and peg.792 and peg.2637 and peg.7 and peg.4266 and peg.5730 and peg.5110 and peg.5568